Pyruvate metabolism in Paenibacillus polymyxa M1
Subsystem of Path2Models BMID000000142660, a genome-scale metabolic model of Paenibacillus polymyxa M1. It holds 27 reactions and 41 genes.
The model assigns no subsystems; reactions are grouped by the KEGG pathway of their KEGG reaction, so a group may be only a fragment of its pathway. Arrows are two-way because the pipeline did not curate directions.

- H2O + fumarate(2-) <-> (S)-malate in the intracellular. (S)-malate hydro-lyase (fumarate-forming) (EC 4.2.1.2), encoded by PPM_2517.
- H(+) + NADH(2-) + oxaloacetate <-> NAD(+) + (S)-malate in the intracellular. (S)-malate:NAD+ oxidoreductase (EC 1.1.1.299, 1.1.1.37, 1.1.1.38), encoded by PPM_1576.
- NAD(+) + (S)-malate <-> NADH(2-) + CO(2) + pyruvate in the intracellular. (S)-malate:NAD+ oxidoreductase (decarboxylating) (EC 1.1.1.38, 1.1.1.39, 1.1.1.40, 4.1.1.3), encoded by PPM_1277 or PPM_3194.
- H(+) + H(+) + pyruvate + Thiamine diphosphate <-> CO(2) + 2-Hydroxyethyl-ThPP in the intracellular. pyruvate:thiamin diphosphate acetaldehydetransferase (decarboxylating) (EC 1.2.4.1, 2.2.1.6, 4.1.1.1), encoded by PPM_2597 or PPM_2598 or PPM_0075 or PPM_1342 or PPM_1343 or PPM_2052 or PPM_0621 or PPM_2595 or PPM_2596 or PPM_3010 or PPM_2985 or PPM_2986.
- H(+) + [Dihydrolipoyllysine-residue acetyltransferase] S-acetyldihydrolipoyllysine + Thiamine diphosphate <-> 2-Hydroxyethyl-ThPP + Enzyme N6-(lipoyl)lysine in the intracellular. R03270 (EC 1.2.4.1), encoded by PPM_2597 or PPM_2598 or PPM_0621 or PPM_2595 or PPM_2596 or PPM_3010 or PPM_2985 or PPM_2986.
- H(+) + NADH(2-) + Enzyme N6-(lipoyl)lysine <-> dihydrolipoylprotein + NAD(+) in the intracellular. enzyme N6-(dihydrolipoyl)lysine:NAD+ oxidoreductase (EC 1.8.1.4), encoded by PPM_0621 or PPM_2595 or PPM_3010 or PPM_1321 or PPM_1322 or PPM_3007 or PPM_3008 or PPM_3009 or PPM_2596 or PPM_2597 or PPM_2598 or PPM_2985 or PPM_2986.
- dihydrolipoylprotein + acetyl-CoA(4-) <-> CoA + [Dihydrolipoyllysine-residue acetyltransferase] S-acetyldihydrolipoyllysine in the intracellular. acetyl-CoA:enzyme N6-(dihydrolipoyl)lysine S-acetyltransferase (EC 2.3.1.12), encoded by PPM_2596 or PPM_0621 or PPM_2595 or PPM_2597 or PPM_2598 or PPM_3010 or PPM_2985 or PPM_2986.
- H(+) + NADH(2-) + pyruvate <-> (S)-lactate + NAD(+) in the intracellular. (S)-Lactate:NAD+ oxidoreductase (EC 1.1.1.27), encoded by PPM_0453 or PPM_2535.
- 2 H(+) + pyruvate + 2 ferrocytochrome c <-> (S)-lactate + 2 ferricytochrome c in the intracellular. (S)-Lactate:ferricytochrome-c 2-oxidoreductase (EC 1.1.2.3), encoded by PPM_0453 or PPM_2535.
- pyruvate + (S)-malate <-> (S)-lactate + oxaloacetate in the intracellular. (S)-Lactate:oxaloacetate oxidoreductase (EC 1.1.99.7), encoded by PPM_0453 or PPM_2535.
- H(+) + oxaloacetate + NADPH <-> NADP(+) + (S)-malate in the intracellular. (S)-malate:NADP+ oxidoreductase (EC 1.1.1.299, 1.1.1.82), encoded by PPM_1576.
- H(+) + NADH(2-) + acetyl-CoA(4-) <-> CoA + acetaldehyde + NAD(+) in the intracellular. acetaldehyde:NAD+ oxidoreductase (CoA-acetylating) (EC 1.2.1.10), encoded by PPM_3064.
- H(+) + CO(2) + reduced ferredoxin + acetyl-CoA(4-) <-> CoA + oxidized ferredoxin + pyruvate in the intracellular. pyruvate:ferredoxin 2-oxidoreductase (CoA-acetylating) (EC 1.2.7.-, 1.2.7.1), encoded by PPM_2985 or PPM_2986 or PPM_0621 or PPM_2595 or PPM_2596 or PPM_2597 or PPM_2598 or PPM_3010 or PPM_3063.
- pyruvate + ATP <-> H(+) + ADP + phosphoenolpyruvate in the intracellular. ATP:pyruvate 2-O-phosphotransferase (EC 2.7.1.40), encoded by PPM_0316 or PPM_1564 or PPM_2935 or PPM_2454.
- H2O + pyruvate + ATP <-> 2 H(+) + AMP + phosphoenolpyruvate + phosphate in the intracellular. ATP:pyruvate,water phosphotransferase (EC 2.7.9.2), encoded by PPM_2454 or PPM_0316 or PPM_1564.
- pyruvate + ribonucleoside triphosphate <-> ribonucleoside diphosphate + phosphoenolpyruvate in the intracellular. NTP:pyruvate O2-phosphotransferase (EC 2.7.1.40), encoded by PPM_0316 or PPM_1564 or PPM_2454.
- CoA + pyruvate <-> acetyl-CoA(4-) + formate in the intracellular. Acetyl-CoA:formate C-acetyltransferase (EC 1.97.1.4, 2.3.1.54), encoded by PPM_3063 or PPM_0621 or PPM_2595 or PPM_2596 or PPM_2597 or PPM_2598 or PPM_2985 or PPM_2986 or PPM_3010.
- CoA + acetoacetyl-CoA(4-) <-> 2 acetyl-CoA(4-) in the intracellular. Acetyl-CoA:acetyl-CoA C-acetyltransferase (EC 2.3.1.16, 2.3.1.9), encoded by PPM_1146.
- H2O + acetyl-CoA(4-) + 3-methyl-2-oxobutanoate <-> H(+) + CoA + (2S)-2-isopropylmalate(2-) in the intracellular. acetyl-CoA:3-methyl-2-oxobutanoate C-acetyltransferase (thioester-hydrolysing, carboxymethyl-forming) (EC 2.3.3.13, 4.1.3.12), encoded by PPM_1345 or PPM_1721.
- CoA + acetyl phosphate(2-) <-> acetyl-CoA(4-) + phosphate in the intracellular. acetyl-CoA:phosphate acetyltransferase (EC 2.3.1.8), encoded by PPM_1969.
- H(+) + AMP + acetyl-CoA(4-) <-> CoA + acetyl AMP in the intracellular. acetyl adenylate:CoA acetyltransferase (EC 6.2.1.1), encoded by PPM_2282 or PPM_3164.
- H(+) + acetate + ATP <-> diphosphate(3-) + acetyl AMP in the intracellular. ATP:acetate adenylyltransferase (EC 6.2.1.1), encoded by PPM_2282 or PPM_3164.
- acetyl phosphate(2-) + phosphate <-> diphosphate(3-) + acetate in the intracellular. diphosphate:acetate phosphotransferase (EC 2.7.2.12), encoded by PPM_2891.
- acetyl phosphate(2-) + ADP <-> acetate + ATP in the intracellular. ATP:acetate phosphotransferase (EC 2.7.2.1, 2.7.2.15), encoded by PPM_2891.
- H2O + pyruvate + Ubiquinone <-> CO(2) + acetate + Ubiquinol in the intracellular. pyruvate:ubiquinone oxidoreductase (EC 1.2.5.1), encoded by PPM_2056.
- CoA + acetate + ATP <-> acetyl-CoA(4-) + ADP + phosphate in the intracellular. Acetate:CoA ligase (ADP-forming) (EC 6.2.1.13), encoded by PPM_2282 or PPM_3164.
- H(+) + malonyl-CoA(5-) + ADP + phosphate <-> acetyl-CoA(4-) + ATP + bicarbonate in the intracellular. Acetyl-CoA:carbon-dioxide ligase (ADP-forming) (EC 6.4.1.2), encoded by PPM_1562 or PPM_1563 or PPM_3036 or PPM_3037.